One subsystem of modelS_glutamate_glutamine_change_6_ASNS1_chnage_dir_180917 (sulheim/iKS1317), a genome-scale metabolic model of Streptomyces coelicolor A3(2): 20 reactions and 25 genes.
The model file names no subsystems; reactions are grouped by the subsystem or pathway that their identifiers have in BiGG, VMH, KEGG or MetaCyc, so a group may be only a fragment of its pathway.

- L-Alanine + ATP + tRNA(Ala) => AMP + Diphosphate + L-Alanyl-tRNA(Ala) in the cytoplasm. Alanyl-tRNA synthetase (EC 6.1.1.7), encoded by SCO1501.
- ATP + L-Arginine + tRNA(Arg) => AMP + Diphosphate + L-Arginyl-tRNA(Arg) in the cytoplasm. Arginyl-tRNA synthetase (EC 6.1.1.19), encoded by SCO3304 or SCO5352.
- L-Asparagine + ATP + tRNA(Asn) => AMP + Diphosphate + L-Asparaginyl-tRNA(Asn) in the cytoplasm. Asparaginyl-tRNA synthetase (EC 6.1.1.22), no gene assigned.
- L-Aspartate + ATP + tRNA(Asp) => AMP + Diphosphate + L-Aspartyl-tRNA(Asp) in the cytoplasm. Aspartyl-tRNA synthetase (EC 6.1.1.12, 6.1.1.23), encoded by SCO3795.
- ATP + L-Cysteine + tRNA(Cys) => AMP + Diphosphate + L-Cysteinyl-tRNA(Cys) in the cytoplasm. Cysteinyl-tRNA synthetase (EC 6.1.1.15, 6.1.1.16), encoded by SCO4235.
- ATP + L-Glutamine + tRNA(Gln) => AMP + Diphosphate + L-Glutaminyl-tRNA(Gln) in the cytoplasm. Glutaminyl-tRNA synthetase (EC 6.1.1.18), no gene assigned.
- ATP + Glycine + tRNA(Gly) => AMP + Diphosphate + Glycyl-tRNA(Gly) in the cytoplasm. Glycyl-tRNA synthetase (EC 6.1.1.14), encoded by SCO2504.
- ATP + L-Histidine + tRNA(His) => AMP + Diphosphate + L-Histidyl-tRNA(His) in the cytoplasm. Histidyl-tRNA synthetase (EC 6.1.1.21), encoded by SCO1508.
- ATP + L-Isoleucine + tRNA(Ile) => AMP + Diphosphate + L-Isoleucyl-tRNA(Ile) in the cytoplasm. Isoleucyl-tRNA synthetase (EC 6.1.1.5), encoded by SCO2076.
- ATP + L-Leucine + tRNA(Leu) => AMP + Diphosphate + L-Leucyl-tRNA(Leu) in the cytoplasm. Leucyl-tRNA synthetase (EC 6.1.1.4), encoded by SCO2571.
- ATP + L-Lysine + tRNA(Lys) => AMP + Diphosphate + L-Lysine-tRNA (Lys) in the cytoplasm. Lysyl-tRNA synthetase (EC 6.1.1.6), encoded by SCO3303 or SCO3397 or SCO6384.
- ATP + L-Methionine + tRNA(Met) => AMP + Diphosphate + L-Methionyl-tRNA (Met) in the cytoplasm. Methionyl-tRNA synthetase (EC 6.1.1.10), encoded by SCO3792 or SCO6436.
- 10-Formyltetrahydrofolate + L-Methionyl-tRNA (Met) => H+ + 5,6,7,8-Tetrahydrofolate + N-Formylmethionyl-tRNA in the cytoplasm. Methionyl-tRNA formyltransferase (EC 2.1.2.9), encoded by SCO1473.
- ATP + L-Phenylalanine + tRNA(Phe) => AMP + Diphosphate + L-Phenylalanyl-tRNA(Phe) in the cytoplasm. Phenylalanyl-tRNA synthetase (EC 6.1.1.20), encoded by SCO1594 and SCO1595.
- ATP + L-Proline + tRNA(Pro) => AMP + Diphosphate + L-Prolyl-tRNA(Pro) in the cytoplasm. Prolyl-tRNA synthetase (EC 6.1.1.15), encoded by SCO5699.
- ATP + L-Serine + tRNA(Ser) => AMP + Diphosphate + L-Seryl-tRNA(Ser) in the cytoplasm. Seryl-tRNA synthetase (EC 6.1.1.11), encoded by SCO3961.
- ATP + L-Threonine + tRNA(Thr) => AMP + Diphosphate + L-Threonyl-tRNA(Thr) in the cytoplasm. Threonyl-tRNA synthetase (EC 6.1.1.3), encoded by SCO1531 or SCO3778.
- ATP + L-Tryptophan + tRNA(Trp) => AMP + Diphosphate + L-Tryptophanyl-tRNA(Trp) in the cytoplasm. Tryptophanyl-tRNA synthetase (EC 6.1.1.2), encoded by SCO3334 or SCO4839.
- ATP + L-Tyrosine + tRNA(Tyr) => AMP + Diphosphate + L-Tyrosyl-tRNA(Tyr) in the cytoplasm. tyrosyl-tRNA synthetase (EC 6.1.1.1), encoded by SCO1818.
- ATP + L-Valine + tRNA(Val) => AMP + Diphosphate + L-Valyl-tRNA(Val) in the cytoplasm. Valyl-tRNA synthetase (EC 6.1.1.9), encoded by SCO2615.

Genes: SCO1501, SCO3304, SCO5352, SCO3795, SCO4235, SCO1473, SCO2504, SCO1508, SCO2076, SCO2571, SCO3303, SCO3397, SCO6384, SCO3792, SCO6436, SCO1594, SCO1595, SCO5699, SCO3961, SCO1531, SCO3778, SCO3334, SCO4839, SCO1818, SCO2615

Subsystem: tRNA charging